AGORA2 Klebsiella pneumoniae G5 2: Terpenoid backbone biosynthesis
Organism: Klebsiella pneumoniae G5 2
19 reactions and 19 genes.
Reactions are grouped by the subsystem they have in other AGORA2 strains.

reaction | equation | compartment | EC | gene rule | PMID
DXPS: 1-deoxy-D-xylulose 5-phosphate synthase | Glyceraldehyde 3-phosphate + H+ + Pyruvate => CO2 + 1-deoxy-D-xylulose 5-phosphate | cytoplasm | 4.1.3.37 | K689_RS0101810 or WP_004144655.1 | -
DXPRIr: 1-deoxy-D-xylulose reductoisomerase, reversible | 1-deoxy-D-xylulose 5-phosphate + H+ + NADPH <=> 2-C-methyl-D-erythritol 4-phosphate + NADP+ | cytoplasm | 1.1.1.267 | K689_RS0120345 or WP_032424156.1 | -
MEPCT: 2-C-methyl-D-erythritol 4-phosphate cytidylyltransferase | 2-C-methyl-D-erythritol 4-phosphate + CTP + H+ => 4-(cytidine 5-diphospho)-2-C-methyl-D-erythritol + Diphosphate | cytoplasm | 2.7.7.60 | WP_021440636.1 or K689_RS0126305 | -
CDPMEK: 4-(cytidine 5-diphospho)-2-C-methyl-D-erythritol kinase | 4-(cytidine 5-diphospho)-2-C-methyl-D-erythritol + ATP => 2-phospho-4-(cytidine 5-diphospho)-2-C-methyl-D-erythritol + ADP + H+ | cytoplasm | 2.7.1.148 | K689_RS0107470 | -
MECDPS: 2-C-methyl-D-erythritol 2,4-cyclodiphosphate synthase | 2-phospho-4-(cytidine 5-diphospho)-2-C-methyl-D-erythritol => 2-C-methyl-D-erythritol 2,4-cyclodiphosphate + CMP | cytoplasm | 4.6.1.12 | K689_RS0126300 or WP_002915113.1 | -
MECDPDH2: 2C-methyl-D-erythritol 2,4 cyclodiphosphate dehydratase | 2-C-methyl-D-erythritol 2,4-cyclodiphosphate + NADH => 1-hydroxy-2-methyl-2-(E)-butenyl 4-diphosphate + H2O + NAD+ | cytoplasm | 1.17.7.1 | K689_RS0113355 | -
DMPPS: 1-hydroxy-2-methyl-2-(E)-butenyl 4-diphosphate reductase (dmpp) | 1-hydroxy-2-methyl-2-(E)-butenyl 4-diphosphate + H+ + NADH => Dimethylallyl diphosphate + H2O + NAD+ | cytoplasm | 1.17.1.2 | WP_002887979.1 or K689_RS0103665 | -
DMADPMAT: Dimethylallyl-diphosphate:aspulvinone-E dimethylallyltransferase | Aspulvinone E + 2 Dimethylallyl diphosphate <=> Aspulvinone H + 2 Diphosphate | cytoplasm | - | K689_RS0116605 | -
DMPPS2r: 4-hydroxy-3-methylbut-2-enyl diphosphate reductase (NADP), reversible | 1-hydroxy-2-methyl-2-(E)-butenyl 4-diphosphate + H+ + NADPH <=> Dimethylallyl diphosphate + H2O + NADP+ | cytoplasm | 1.17.1.2 | WP_002887979.1 or K689_RS0103665 | -
LCNGDMAT: dimethylallyl-diphosphate:leachianone-G 2-dimethylallyltransferase | Dimethylallyl diphosphate + Leachianone G <=> Diphosphate + Sophoraflavanone G | cytoplasm | - | K689_RS0111755 | -
NGNDMAT: dimethylallyl-diphosphate:naringenin 8-dimethylallyltransferase | Dimethylallyl diphosphate + Naringenin <=> Flavaprenin + Diphosphate | cytoplasm | - | WP_032430292.1 or K689_RS0112725 | -
IPDPS: 1-hydroxy-2-methyl-2-(E)-butenyl 4-diphosphate reductase (ipdp) | 1-hydroxy-2-methyl-2-(E)-butenyl 4-diphosphate + H+ + NADH => H2O + Isopentenyl diphosphate + NAD+ | cytoplasm | 1.17.1.2 | K689_RS0103665 or WP_002887979.1 | -
GGTT: geranylgeranyltranstransferase | 2-trans,6-trans,10-trans-geranylgeranyl diphosphate(3-) + Isopentenyl diphosphate => all-trans-Pentaprenyl diphosphate + Diphosphate | cytoplasm | 2.5.1.81 | WP_004144907.1 or K689_RS0107945 | -
PPTT: trans-pentaprenyltranstransferase | Isopentenyl diphosphate + all-trans-Pentaprenyl diphosphate => all-trans-Hexaprenyl diphosphate + Diphosphate | cytoplasm | 2.5.1.90 | K689_RS0107945 or WP_004144907.1 | -
HEXTT: trans-hexaprenyltranstransferase | all-trans-Hexaprenyl diphosphate + Isopentenyl diphosphate => all-trans-Heptaprenyl diphosphate + Diphosphate | cytoplasm | 2.5.1.30 | K689_RS0107945 or WP_004144907.1 | -
HETT: all-trans-Heptaprenyltransferase | all-trans-Heptaprenyl diphosphate + Isopentenyl diphosphate => all-trans-Octaprenyl diphosphate + Diphosphate | cytoplasm | 2.5.1.90 | WP_004144907.1 or K689_RS0107945 | -
IPDPS2: isopentenyl-diphosphateNAD(P)+ oxidoreductase | 1-hydroxy-2-methyl-2-(E)-butenyl 4-diphosphate + H+ + NADPH => H2O + Isopentenyl diphosphate + NADP+ | cytoplasm | 1.17.1.2 | K689_RS0103665 or WP_002887979.1 | -
PCYSOR: S-prenyl-L-cysteine:oxygen oxidoreductase | H2O + O2 + Prenyl-L-cysteine => L-cysteine + Hydrogen peroxide + Prenal | cytoplasm | - | WP_002886721.1 | -
SDPNPT: solanesyl-diphosphate:4-hydroxybenzoate nonaprenyltransferase | 4-hydroxybenzoate + all-trans-Nonaprenyl diphosphate; solanesyl diphosphate <=> Nonaprenyl-4-hydroxybenzoate + Diphosphate | cytoplasm | - | K689_RS0116605 | -